One subsystem of Path2Models BMID000000140728, a genome-scale metabolic model of Shewanella sp. (strain W3-18-1): 29 reactions and 54 genes.
The model assigns no subsystems; reactions are grouped by the KEGG pathway of their KEGG reaction, so a group may be only a fragment of its pathway. Arrows are two-way because the pipeline did not curate directions.

- D-fructofuranose 1,6-bisphosphate(4-) <-> D-glyceraldehyde 3-phosphate + glycerone phosphate in the intracellular. D-fructose-1,6-bisphosphate D-glyceraldehyde-3-phosphate-lyase (glycerone-phosphate-forming) (EC 4.1.2.13), encoded by Sputw3181_3298 or MetaCyc_GCOY_3402_MONOMER.
- H(+) + ADP + glycerone phosphate <-> ATP + glycerone in the intracellular. ATP:glycerone phosphotransferase (EC 2.7.1.29), no gene assigned.
- H2O + D-fructofuranose 1,6-bisphosphate(4-) <-> beta-D-fructofuranose 6-phosphate(2-) + phosphate in the intracellular. D-Fructose-1,6-bisphosphate 1-phosphohydrolase (EC 3.1.3.11), encoded by Sputw3181_3495 or MetaCyc_GCOY_3600_MONOMER.
- H(+) + D-fructofuranose 1,6-bisphosphate(4-) + ADP <-> ATP + beta-D-fructofuranose 6-phosphate(2-) in the intracellular. ATP:D-fructose-6-phosphate 1-phosphotransferase (EC 2.7.1.11), encoded by Sputw3181_3495.
- 2-oxoglutarate + O-phospho-L-serine <-> 3-phospho-hydroxypyruvate + L-glutamate in the intracellular. 3-Phosphoserine:2-oxoglutarate aminotransferase (EC 2.6.1.52), encoded by Sputw3181_1943 or MetaCyc_GCOY_2006_MONOMER.
- H(+) + NADH(2-) + 3-phospho-hydroxypyruvate <-> 3-phospho-D-glycerate + NAD(+) in the intracellular. 3-Phospho-D-glycerate:NAD+ 2-oxidoreductase (EC 1.1.1.95), encoded by Sputw3181_0804 or MetaCyc_GCOY_824_MONOMER.
- 3-phospho-D-glycerate <-> 2-phospho-D-glycerate in the intracellular. 2-Phospho-D-glycerate 2,3-phosphomutase (EC 5.4.2.1, 5.4.2.4), encoded by Sputw3181_0983 or Sputw3181_4038 or MetaCyc_GCOY_1003_MONOMER or MetaCyc_GCOY_4156_MONOMER.
- H2O + phosphoenolpyruvate <-> 2-phospho-D-glycerate in the intracellular. 2-phospho-D-glycerate hydro-lyase (phosphoenolpyruvate-forming) (EC 4.2.1.11), encoded by Sputw3181_1255 or MetaCyc_GCOY_1286_MONOMER.
- H(+) + NADH(2-) + oxaloacetate <-> NAD(+) + (S)-malate in the intracellular. (S)-malate:NAD+ oxidoreductase (EC 1.1.1.299, 1.1.1.37, 1.1.1.38), encoded by Sputw3181_0722 or MetaCyc_GCOY_742_MONOMER.
- H(+) + NADH(2-) + 3-hydroxypyruvate <-> D-glycerate + NAD(+) in the intracellular. D-Glycerate:NAD+ 2-oxidoreductase (EC 1.1.1.26, 1.1.1.29, 1.1.1.79, 1.1.1.81), encoded by Sputw3181_3170.
- formate + NAD(+) <-> NADH(2-) + CO(2) in the intracellular. Formate:NAD+ oxidoreductase (EC 1.2.1.2), encoded by Sputw3181_0894 or Sputw3181_3871 or Sputw3181_3872 or Sputw3181_3873 or Sputw3181_3875 or Sputw3181_3876 or Sputw3181_3877 or MetaCyc_GCOY_914_MONOMER or MetaCyc_GCOY_3984_MONOMER.
- H(+) + oxaloacetate + phosphate <-> CO(2) + H2O + phosphoenolpyruvate in the intracellular. phosphate:oxaloacetate carboxy-lyase (adding phosphate;phosphoenolpyruvate-forming) (EC 4.1.1.31), encoded by Sputw3181_3861 or Sputw3181_3708.
- H(+) + CO(2) + reduced ferredoxin + acetyl-CoA(4-) <-> CoA + oxidized ferredoxin + pyruvate in the intracellular. pyruvate:ferredoxin 2-oxidoreductase (CoA-acetylating) (EC 1.2.7.-, 1.2.7.1), encoded by Sputw3181_0427 or Sputw3181_0526 or Sputw3181_0527 or Sputw3181_0528 or Sputw3181_1631.
- H2O + pyruvate + ATP <-> 2 H(+) + AMP + phosphoenolpyruvate + phosphate in the intracellular. ATP:pyruvate,water phosphotransferase (EC 2.7.9.2), encoded by Sputw3181_1765 or Sputw3181_2144 or MetaCyc_GCOY_1828_MONOMER.
- formate + NADP(+) <-> CO(2) + NADPH in the intracellular. formate:NADP+ oxidoreductase (EC 1.2.1.2, 1.2.1.43), encoded by Sputw3181_0894 or Sputw3181_3871 or Sputw3181_3872 or Sputw3181_3873 or Sputw3181_3875 or Sputw3181_3876 or Sputw3181_3877 or MetaCyc_GCOY_914_MONOMER or MetaCyc_GCOY_3984_MONOMER.
- H(+) + NADH(2-) + S-formylglutathionate(1-) <-> S-(hydroxymethyl)glutathione(1-) + NAD(+) in the intracellular. S-(hydroxymethyl)glutathione dehydrogenase (EC 1.-.-.-, 1.1.1.284), encoded by Sputw3181_1835.
- formaldehyde + glutathione <-> S-(hydroxymethyl)glutathione(1-) in the intracellular. S-(hydroxymethyl)glutathione synthase (EC 4.4.1.22), no gene assigned.
- H(+) + NADH(2-) + formaldehyde <-> methanol + NAD(+) in the intracellular. methanol:NAD+ oxidoreductase (EC 1.1.1.244), encoded by Sputw3181_0269 or Sputw3181_2629 or Sputw3181_3582.
- hydrogen peroxide + formaldehyde <-> methanol + dioxygen in the intracellular. Methanol:oxygen oxidereductase (EC 1.1.3.13), encoded by Sputw3181_0269 or Sputw3181_2629 or Sputw3181_3582.
- 2 H(+) + 2 ferrocytochrome c + formaldehyde <-> methanol + 2 ferricytochrome c in the intracellular. methanol:ferricytochrome-c oxidoreductase (EC 1.1.2.7), encoded by Sputw3181_0269 or Sputw3181_2629 or Sputw3181_3582.
- H(+) + ADP + coenzyme alpha-F420-3(5-) + phosphate <-> ATP + coenzyme gamma-F420-2(4-) + L-glutamate in the intracellular. L-glutamate:coenzyme gamma-F420-2 (ADP-forming) (EC 6.3.2.32), encoded by Sputw3181_2281.
- H2O + O-phospho-L-serine <-> L-serine + phosphate in the intracellular. O-phospho-L-serine phosphohydrolase (EC 3.1.3.2, 3.1.3.26, 3.1.3.3, 3.1.3.8), encoded by Sputw3181_1194 or MetaCyc_GCOY_1225_MONOMER.
- L-serine + glyoxylate <-> glycine + 3-hydroxypyruvate in the intracellular. L-Serine:glyoxylate aminotransferase (EC 2.6.1.45), encoded by Sputw3181_3750 or Sputw3181_1232.
- (6R)-5,10-methylenetetrahydrofolate + H2O + glycine <-> L-serine + (6S)-5,6,7,8-tetrahydrofolate in the intracellular. 5,10-Methylenetetrahydrofolate:glycine hydroxymethyltransferase (EC 2.1.2.1), encoded by Sputw3181_1232 or Sputw3181_0730 or MetaCyc_GCOY_1263_MONOMER.
- H2O + glycine + 5,10-methylenetetrahydromethanopterin(3-) <-> L-serine + 5,6,7,8-tetrahydromethanopterin(3-) in the intracellular. 5,10-methylenetetrahydromethanopterin:glycine hydroxymethyltransferase (EC 2.1.2.-, 2.1.2.1), encoded by Sputw3181_1232.
- CoA + acetyl phosphate(2-) <-> acetyl-CoA(4-) + phosphate in the intracellular. acetyl-CoA:phosphate acetyltransferase (EC 2.3.1.8), encoded by Sputw3181_1627 or MetaCyc_GCOY_1684_MONOMER.
- diphosphate(3-) + AMP + acetyl-CoA(4-) <-> CoA + acetate + ATP in the intracellular. Acetate:CoA ligase (AMP-forming) (EC 6.2.1.1), encoded by Sputw3181_1659 or MetaCyc_GCOY_1721_MONOMER.
- acetyl phosphate(2-) + ADP <-> acetate + ATP in the intracellular. ATP:acetate phosphotransferase (EC 2.7.2.1, 2.7.2.15), encoded by Sputw3181_1628 or MetaCyc_GCOY_1685_MONOMER.
- H2O + S-formylglutathionate(1-) <-> H(+) + formate + glutathione in the intracellular. S-Formylglutathione hydrolase (EC 3.1.2.12), encoded by Sputw3181_1836.

Subsystem: Methane metabolism